Cardiolipin Biosynthesis CL(a-13:0/i-16:0/i-24:0/i-16:0)[rac] (SMP0513908)

Organism: Mus musculus
Category: Metabolite Pathway / Metabolic

Summary:
Cardiolipin (CL) is an important component of the inner mitochondrial membrane where it constitutes about 20% of the total lipid composition. It is essential for the optimal function of numerous enzymes that are involved in mitochondrial energy metabolism (Wikipedia). Cardiolipin biosynthesis occurs mainly in the mitochondria, but there also exists an alternative synthesis route for CDP-diacylglycerol that takes place in the endoplasmic reticulum. This second route may supplement this pathway. All membrane-localized enzymes are coloured dark green in the image. First, dihydroxyacetone phosphate (or glycerone phosphate) from glycolysis is used by the cytosolic enzyme glycerol-3-phosphate dehydrogenase [NAD(+)] to synthesize sn-glycerol 3-phosphate. Second, the mitochondrial outer membrane enzyme glycerol-3-phosphate acyltransferase esterifies an acyl-group to the sn-1 position of sn-glycerol 3-phosphate to form 1-acyl-sn-glycerol 3-phosphate (lysophosphatidic acid or LPA). Third, the enzyme 1-acyl-sn-glycerol-3-phosphate acyltransferase converts LPA into phosphatidic acid (PA or 1,2-diacyl-sn-glycerol 3-phosphate) by esterifying an acyl-group to the sn-2 position of the glycerol backbone. PA is then transferred to the inner mitochondrial membrane to continue cardiolipin synthesis. Fourth, magnesium-dependent phosphatidate cytidylyltransferase catalyzes the conversion of PA into CDP-diacylglycerol. Fifth, CDP-diacylglycerol--glycerol-3-phosphate 3-phosphatidyltransferase synthesizes phosphatidylglycerophosphate (PGP). Sixth, phosphatidylglycerophosphatase and protein-tyrosine phosphatase dephosphorylates PGP to form phosphatidylglycerol (PG). Last, cardiolipin synthase catalyzes the synthesis of cardiolipin by transferring a phosphatidyl group from a second CDP-diacylglycerol to PG. It requires a divalent metal cation cofactor.

Reactions among these elements:
1. Dihydroxyacetone phosphate + NADH => Glycerol 3-phosphate + NAD; catalyst: Glycerol-3-phosphate dehydrogenase [NAD(+)], cytoplasmic (Gpd1)
2. Anteisotridecanoyl-CoA + Glycerol 3-phosphate => Coenzyme A + LysoPA(a-13:0/0:0); catalyst: Glycerol-3-phosphate acyltransferase
3. LysoPA(a-13:0/0:0) + Isohexadecanoyl-CoA => PA(a-13:0/i-16:0) + Coenzyme A; catalyst: 1-Acyl-sn-glycerol-3-phosphate acyltransferase epsilon
4. Cytidine triphosphate + PA(a-13:0/i-16:0) => Pyrophosphate + CDP-DG(a-13:0/i-16:0); catalyst: Phosphatidate cytidylyltransferase 2
5. CDP-DG(a-13:0/i-16:0) + Glycerol 3-phosphate => PGP(a-13:0/i-16:0) + Cytidine monophosphate; catalyst: CDP-diacylglycerol--glycerol-3-phosphate 3-phosphatidyltransferase, mitochondrial

Proteins:
Glycerol-3-phosphate dehydrogenase [NAD(+)], cytoplasmic (Gpd1, P13707); Glycerol-3-phosphate dehydrogenase [NAD(+)], cytoplasmic (Gpd1, Q5DTS5); 1-Acyl-sn-glycerol-3-phosphate acyltransferase epsilon (Agpat5, Q9D1E8); 1-acyl-sn-glycerol-3-phosphate acyltransferase epsilon (Agpat5, Q8CGN6); Phosphatidate cytidylyltransferase 2 (Cds2, Q99L43); Phosphatidate cytidylyltransferase 2 (Cds2, Q6NSU1); CDP-diacylglycerol--glycerol-3-phosphate 3-phosphatidyltransferase, mitochondrial (Pgs1, Q8BHF7); CDP-diacylglycerol--glycerol-3-phosphate 3-phosphatidyltransferase, mitochondrial (Pgs1, Q8R4R7); Phosphatidylglycerophosphatase and protein-tyrosine phosphatase 1 (Ptpmt1, Q66GT5); Phosphatidylglycerophosphatase and protein-tyrosine phosphatase 1 (Ptpmt1, Q9D622); Glycerol-3-phosphate acyltransferase; Cardiolipin synthase

Genes in the diagram:
Gpam, Crls1

Metabolites:
Anteisotridecanoyl-CoA; CDP-DG(a-13:0/i-16:0); CDP-DG(i-24:0/i-16:0); Coenzyme A; Cytidine monophosphate; Cytidine triphosphate; Dihydroxyacetone phosphate; Glycerol 3-phosphate; Hydrogen Ion; Isohexadecanoyl-CoA; LysoPA(a-13:0/0:0); NAD; NADH; PA(a-13:0/i-16:0); PG(16:0/16:0); PGP(a-13:0/i-16:0); Phosphate; Pyrophosphate; Water

References:
PMID 3027100, PMID 3755721, PMID 3015943, PMID 1721057, PMID 16682971, PMID 16141072